Path2Models BMID000000141684: Betalain biosynthesis
Organism: Agrobacterium vitis (strain S4 / ATCC BAA-846)
2 reactions and 1 gene.
The model assigns no subsystems; reactions are grouped by the KEGG pathway of their KEGG reaction, so a group may be only a fragment of its pathway. Arrows are two-way because the pipeline did not curate directions.

1. R02962
   H(+) + leucodopachrome <-> L-dopaquinone zwitterion  (intracellular)

2. 1,2-Benzenediol:oxygen oxidoreductase, EC 1.10.3.1, 1.14.18.1
   dioxygen + 2 L-tyrosine zwitterion <-> 2 L-dopa zwitterion  (intracellular)
   Genes: MetaCyc_GH2Y_955_MONOMER